Nitrogen metabolism - Lacticaseibacillus paracasei LOCK919
KEGG pathway lcl00910
Organism: Lacticaseibacillus paracasei LOCK919 (Prokaryotes > Bacteria > Bacilli > Lacticaseibacillus)
Genes are placed on KEGG's reference pathway by orthology. The organism may not use every step.
Class: Metabolism > Energy metabolism

The biological process of the nitrogen cycle is a complex interplay among different microorganisms catalyzing different reactions, where nitrogen is found in various oxidation states ranging from +5 in nitrate to -3 in ammonia. The core nitrogen cycle involves four reduction pathways and two oxidation pathways. Nitrogen fixation is the process of reducing atmospheric molecular nitrogen to ammonia, a biologically useful reduced form incorporated into amino acids and other vital compounds. The ability of fixing atmospheric nitrogen by the nitrogenase enzyme complex is present in restricted prokaryotes (diazotrophs). The other reduction pathways are assimilatory nitrate reduction and dissimilatory nitrate reduction both for conversion to ammonia, and denitrification. Denitrification is a respiration in which nitrate or nitrite is reduced as a terminal electron acceptor under low oxygen or anoxic conditions, producing gaseous nitrogen compounds (N2, NO and N2O) to the atmosphere. The two oxidation pathways are nitrification and anaerobic ammonium oxidation (anammox). Nitrification is the oxidation of ammonia (NH3) with oxygen into nitrite followed by the oxidation of nitrite into nitrate. The first step is performed by ammonia-oxidizing microorganisms (e.g., Nitrosomonas and Nitrosococcus) and the second step by nitrite-oxidizing microorganisms (e.g., Nitrobacter). Anammox is a biochemical process of oxidizing ammonium (NH4+) into dinitrogen gas (N2) using nitrite as an electron acceptor. It occurs in the anammoxosome, a membrane bound compartment inside the cytoplasm, of anammox bacteria (e.g., Planctomycetes).

Reactions
Ammonia => L-Glutamine. ATP + L-Glutamate + Ammonia <=> ADP + Orthophosphate + L-Glutamine (R00253, EC 6.3.1.2). Catalysed by glutamine synthetase: LOCK919_1823, LOCK919_0532.
L-Glutamate <=> Ammonia. L-Glutamate + NADP+ + H2O <=> 2-Oxoglutarate + Ammonia + NADPH + H+ (R00248, EC 1.4.1.13, 1.4.1.4). Catalysed by glutamate dehydrogenase (NADP+): LOCK919_0727; glutamate synthase (NADPH) large chain: LOCK919_2773; glutamate synthase (NADPH) small chain: LOCK919_2772.
L-Glutamine => L-Glutamate. 2 L-Glutamate + NADP+ <=> L-Glutamine + 2-Oxoglutarate + NADPH + H+ (R00114, EC 1.4.1.13). Catalysed by glutamate synthase (NADPH) large chain: LOCK919_2773; glutamate synthase (NADPH) small chain: LOCK919_2772.
CO2 => HCO3-. HCO3- + H+ <=> CO2 + H2O (R10092, EC 4.2.1.1). Catalysed by carbonic anhydrase: LOCK919_0743.
